Thiamine metabolism in Prevotella sp. CAG:520 (metagenomic species pangenome msp_0123)
Subsystem of Gut microbiome atlas model msp_0123, a genome-scale metabolic model of Prevotella sp. CAG:520 (metagenomic species pangenome msp_0123). It holds 10 reactions.
The model file names no subsystems; reactions are grouped by the subsystem or pathway that their identifiers have in BiGG, VMH, KEGG or MetaCyc, so a group may be only a fragment of its pathway.

1. ATP:4-amino-5-hydroxymethyl-2-methylpyrimidine 5-phosphotransferase (rxn02484), EC 2.7.1.49
   ATP + Toxopyrimidine -> ADP + 4-Amino-5-phosphomethyl-2-methylpyrimidine  (cytosol)

2. ATP:4-amino-2-methyl-5-phosphomethylpyrimidine phosphotransferase (rxn03108), EC 2.7.4.7
   ATP + 4-Amino-5-phosphomethyl-2-methylpyrimidine <-> ADP + 4-Amino-2-methyl-5-diphosphomethylpyrimidine  (cytosol)

3. 2-Methyl-4-amino-5-hydroxymethylpyrimidine-diphosphate:4-methyl-5- (rxn02305), EC 2.5.1.3
   H+ + 4-Methyl-5--2-phosphoethyl-thiazole + 4-Amino-2-methyl-5-diphosphomethylpyrimidine <-> PPi + Thiamine phosphate  (cytosol)

4. ATP:thiamin-phosphate phosphotransferase (rxn00438), EC 2.7.4.16
   ATP + Thiamine phosphate <-> ADP + TPP  (cytosol)

5. Thiamin diphosphate phosphohydrolase (rxn00436), EC 3.6.1.15
   H2O + TPP -> Phosphate + H+ + Thiamine phosphate  (cytosol)

6. thiamin phosphatase, extracellular (rxn01539), EC 3.1.3.-, 3.1.3.2
   H2O + Thiamine phosphate -> Phosphate + H+ + Thiamin  (cytosol)

7. ATP:thiamin pyrophosphotransferase (rxn00440), EC 2.7.6.2
   ATP + Thiamin -> AMP + TPP  (cytosol)

8. ATP:thiamin pyrophosphotransferase (rxn00437), EC 2.7.4.15, 2.7.6.2
   ATP + TPP <-> ADP + Thiamin triphosphate  (cytosol)

9. 1-Deoxy-D-xylulose-5-phosphate pyruvate-lyase (carboxylating) (rxn03909), EC 2.2.1.7
   Pyruvate + H+ + Glyceraldehyde3-phosphate -> CO2 + 1-deoxy-D-xylulose5-phosphate  (cytosol)

10. L-cysteine:[ThiI] sulfurtransferase (rxn07292), EC 2.8.1.7
   L-Cysteine + C15811 <-> L-Alanine + C15812  (cytosol)